Shikimate Pathway in an organism or community that the file does not name
Subsystem of Model Exported from COBRA Toolbox (emilpaulitz/PCM), a genome-scale metabolic model of an organism or community that the file does not name. It holds 7 reactions and 8 genes.

1. 5-O-(1-Carboxyvinyl)-3-phosphoshikimate phosphate-lyase (chorismate-forming) (R01714), EC 4.2.3.5
   5-Enolpyruvyl-shikimate-3-phosphate => Orthophosphate + Chorismate  (chloroplast)
   Genes: ATSah_0_1G44630

2. Phosphoenolpyruvate:D-erythrose-4-phosphate C-(1-carboxyvinyl)transferase (phosphate hydrolysing, 2-carboxy-2-oxoethyl-forming) (R01826), EC 2.5.1.54
   H2O, water + Phosphoenolpyruvate + Erythrose 4-phosphate <=> Orthophosphate + 3-Deoxy-D-arabino-heptulosonate-7-phosphate  (chloroplast)
   Genes: ATSah_0_1G30700 or ATSah_0_4G41800 or ATSah_0_4G48110

3. 2-Dehydro-3-deoxy-D-arabino-heptonate 7-phosphate phosphate-lyase (cyclyzing) (R03083), EC 4.2.3.4
   3-Deoxy-D-arabino-heptulosonate-7-phosphate => Orthophosphate + 3-Dehydroquinate  (chloroplast)
   Genes: ATSah_0_5G64330

4. 3-dehydroquinate hydro-lyase (R03084), EC 4.2.1.10
   3-Dehydroquinate <=> H2O, water + 3-Dehydroshikimate  (chloroplast)
   Genes: ATSah_0_3G15620

5. shikimate:NADP+ 3-oxidoreductase (R02413), EC 1.1.1.25, 1.1.1.282
   Nicotinamide adenine dinucleotide phosphate - reduced + H+, proton + 3-Dehydroshikimate => Nicotinamide adenine dinucleotide phosphate + Shikimate  (chloroplast)
   Genes: ATSah_0_3G15620

6. SA kinase (SAK_h), EC 2.7.1.71
   Adenosine 5-triphosphate + Shikimate => Adenosine 5-diphosphate + H+, proton + Shikimate 3-phosphate  (chloroplast)

7. phosphoenolpyruvate:3-phosphoshikimate 5-O-(1-carboxyvinyl)-transferase (R03460), EC 2.5.1.19
   Phosphoenolpyruvate + Shikimate 3-phosphate <=> Orthophosphate + 5-Enolpyruvyl-shikimate-3-phosphate  (chloroplast)
   Genes: ATSah_0_1G44640 or ATSah_0_2G45460

Genes: ATSah_0_1G44630, ATSah_0_1G30700, ATSah_0_4G41800, ATSah_0_4G48110, ATSah_0_3G15620, ATSah_0_5G64330, ATSah_0_1G44640, ATSah_0_2G45460